Others in Escherichia coli BCE011 MS 01
Subsystem of AGORA2 Escherichia coli BCE011 MS 01, a genome-scale metabolic model of Escherichia coli BCE011 MS 01, version 2.01. It holds 6 reactions and 8 genes.

reaction | equation | compartment | EC | gene rule | PMID
CRNCDH: Carnityl-CoA dehydratse | L-Carnitinyl-CoA ⇌ crotonobetainyl-CoA + H2O | cytosol | 4.2.1.149 | WP_000004397.1 or ECBCE011MS01_RS00130 | -
DHBS: 2,3-dihydroxybenzoate adenylate synthase | 2,3-Dihydroxybenzoate + ATP + H+ → (2,3-Dihydroxybenzoyl)adenylate + Diphosphate | cytosol | 2.7.7.58 | ECBCE011MS01_RS03040 | -
PARGIH: Protein arginine iminohydrolase | L-Arginyl-Protein + H2O + H+ ⇌ Ammonium + Protein L-citrulline | cytosol | - | ECBCE011MS01_RS02715 | -
PRODTHLOX: NADPH protein-disulfide oxidoreductase | NADP+ + Protein dithiol ⇌ H+ + NADPH + Protein disulfide | cytosol | - | ECBCE011MS01_RS21760 | -
TPRDPCOAS: triphosphoribosyl-dephospho-CoA synthase | ATP + Dephospho-CoA + H+ ⇌ Adenine + 2-(5-triphosphoribosyl)-3-dephospho-CoA | cytosol | - | ECBCE011MS01_RS12915 or WP_001295473.1 | -
TRDOXOX: Peptide-methionine thioredoxin-disulfide S-oxidoreductase | H2O + Peptide-L-methionine + Oxidized thioredoxin ⇌ Peptide-L-methionine (R)-S-oxide + Reduced thioredoxin | cytosol | - | ECBCE011MS01_RS09140 | -

Genes: WP_000004397.1, ECBCE011MS01_RS00130, ECBCE011MS01_RS03040, ECBCE011MS01_RS02715, ECBCE011MS01_RS21760, ECBCE011MS01_RS12915, WP_001295473.1, ECBCE011MS01_RS09140